indole-3-acetate biosynthesis IV (bacteria) in an organism or community that the file does not name
Subsystem of GCA_003086375-draft (mjrimon/Sulfolobus-panGEM), a genome-scale metabolic model of an organism or community that the file does not name. It holds 7 reactions and 1 gene.

1. Acetamide amidohydrolase, EC 3.5.1.4
   H2O + Acetamide => NH3 + Acetate  (cytosol)
   Genes: PVU71069.1
   KEGG R00321; MetaNetX MNXR95815

2. 2-phenylacetamide amidohydrolase, EC 3.5.1.4
   H2O + H+ + 2-Phenylacetamide => NH3 + PACT  (cytosol)
   Genes: PVU71069.1
   KEGG R02540; MetaNetX MNXR95813

3. Indole-3-acetamide amidohydrolase, EC 3.5.1.4
   H2O + Indole-3-acetamide => NH3 + Indoleacetate  (cytosol)
   Genes: PVU71069.1
   KEGG R03096; MetaNetX MNXR95814

4. 4-Guanidinobutanamide amidohydrolase, EC 3.5.1.4
   H2O + 4-Guanidinobutanamide => NH3 + 4-Guanidinobutanoate  (cytosol)
   Genes: PVU71069.1
   KEGG R03180; MetaNetX MNXR95812

5. AMID5, EC 3.5.1.4
   H2O + Acrylamide => NH3 + Acrylate  (cytosol)
   Genes: PVU71069.1
   KEGG R05551; MetaNetX MNXR95816

6. Acylamide aminohydrolase, EC 3.5.1.4
   H2O + Benzamide => NH3 + Benzoate  (cytosol)
   Genes: PVU71069.1
   KEGG R05590; MetaNetX MNXR109702

7. Monocarboxylic acid amide amidohydrolase, EC 3.5.1.4
   H2O + Monocarboxylic acid amide => NH3 + Carboxylic acid  (cytosol)
   Genes: PVU71069.1
   KEGG R03909; MetaNetX MNXR108518